A KEGG organism pathway
Organism: Vibrio anguillarum NB10 (Prokaryotes > Bacteria > other Gammaproteobacteria > Vibrio)
Genes are placed on KEGG's reference pathway by orthology. The organism may not use every step.

[Reaction sequence 1]
Step 1: beta-D-Glucose 6-phosphate => D-Glucono-1,5-lactone 6-phosphate. beta-D-Glucose 6-phosphate + NADP+ <=> D-Glucono-1,5-lactone 6-phosphate + NADPH + H+ (R02736, EC 1.1.1.363, 1.1.1.49). Catalysed by glucose-6-phosphate 1-dehydrogenase: zwf (VANGNB10_cII0959). Alternatively: beta-D-Glucose 6-phosphate + NAD+ <=> D-Glucono-1,5-lactone 6-phosphate + NADH + H+ (R10907, EC 1.1.1.363). Catalysed by glucose-6-phosphate 1-dehydrogenase: zwf.
Step 2: D-Glucono-1,5-lactone 6-phosphate => 6-Phospho-D-gluconate. D-Glucono-1,5-lactone 6-phosphate + H2O <=> 6-Phospho-D-gluconate (R02035, EC 3.1.1.31). Catalysed by 6-phosphogluconolactonase: pgl (VANGNB10_cII0960); 6-phosphogluconolactonase: VANGNB10_cI1459c.
Step 3: 6-Phospho-D-gluconate => D-Ribulose 5-phosphate. 6-Phospho-D-gluconate + NADP+ <=> D-Ribulose 5-phosphate + CO2 + NADPH + H+ (R01528, EC 1.1.1.44). Catalysed by 6-phosphogluconate dehydrogenase: gnd (VANGNB10_cII0961). Alternatively: 6-Phospho-D-gluconate + NAD+ <=> D-Ribulose 5-phosphate + CO2 + NADH + H+ (R10221, EC 1.1.1.343). Catalysed by 6-phosphogluconate dehydrogenase: gnd.
Step 4: D-Ribulose 5-phosphate <=> D-Xylulose 5-phosphate (R01529, EC 5.1.3.1). Catalysed by ribulose-phosphate 3-epimerase: rpe (VANGNB10_cI2379c).
Step 5: From the product of step 3: D-Ribulose 5-phosphate <=> D-Ribose 5-phosphate. D-Ribose 5-phosphate <=> D-Ribulose 5-phosphate (R01056, EC 5.3.1.6). Catalysed by ribose 5-phosphate isomerase A: rpiA (VANGNB10_cI2239).
Step 6: D-Ribose 5-phosphate + D-Xylulose 5-phosphate <=> Sedoheptulose 7-phosphate + D-Glyceraldehyde 3-phosphate. Sedoheptulose 7-phosphate + D-Glyceraldehyde 3-phosphate <=> D-Ribose 5-phosphate + D-Xylulose 5-phosphate (R01641, EC 2.2.1.1). Catalysed by transketolase: tktA (VANGNB10_cI0345), tktA (VANGNB10_cII0557).
Step 7: Sedoheptulose 7-phosphate + D-Glyceraldehyde 3-phosphate <=> D-Erythrose 4-phosphate + D-Fructose 6-phosphate (R08575, EC 2.2.1.2). Catalysed by transaldolase: talB (VANGNB10_cII0556).
Step 8: D-Erythrose 4-phosphate + D-Xylulose 5-phosphate <=> D-Fructose 6-phosphate + D-Glyceraldehyde 3-phosphate. D-Fructose 6-phosphate + D-Glyceraldehyde 3-phosphate <=> D-Erythrose 4-phosphate + D-Xylulose 5-phosphate (R01067, EC 2.2.1.1). Catalysed by transketolase: tktA.
Step 9: D-Fructose 6-phosphate <=> alpha-D-Glucose 6-phosphate. alpha-D-Glucose 6-phosphate <=> D-Fructose 6-phosphate (R13199, EC 5.3.1.9). Catalysed by glucose-6-phosphate isomerase: pgi (VANGNB10_cI0252).
Step 10: alpha-D-Glucose 6-phosphate <=> beta-D-Glucose 6-phosphate (R02739, EC 5.3.1.9). Catalysed by glucose-6-phosphate isomerase: pgi.

[Reaction sequence 2]
Step 1: Acetyl-CoA + Oxaloacetate <=> Citrate. Citrate + CoA <=> Acetyl-CoA + H2O + Oxaloacetate (R00351, EC 2.3.3.1, 2.3.3.5). Catalysed by citrate synthase: gltA (VANGNB10_cI1902); 2-methylcitrate synthase: prpC (VANGNB10_cI1219).
Step 2: Citrate => Isocitrate. Citrate <=> cis-Aconitate + H2O (R01325, EC 4.2.1.3). Catalysed by aconitate hydratase 2 / 2-methylisocitrate dehydratase: acnB (VANGNB10_cI0501). Then: Isocitrate <=> cis-Aconitate + H2O (R01900, EC 4.2.1.3). Catalysed by aconitate hydratase 2 / 2-methylisocitrate dehydratase: acnB. Alternatively: Citrate <=> Isocitrate (R01324, EC 4.2.1.3). Catalysed by aconitate hydratase 2 / 2-methylisocitrate dehydratase: acnB.
Step 3: Isocitrate => 2-Oxoglutarate. Isocitrate + NADP+ <=> Oxalosuccinate + NADPH + H+ (R01899, EC 1.1.1.42). Catalysed by isocitrate dehydrogenase: icd (VANGNB10_cI1076). Then: Oxalosuccinate <=> 2-Oxoglutarate + CO2 (R00268, EC 1.1.1.42). Catalysed by isocitrate dehydrogenase: icd. Alternatively: Isocitrate + NADP+ <=> 2-Oxoglutarate + CO2 + NADPH + H+ (R00267, EC 1.1.1.42). Catalysed by isocitrate dehydrogenase: icd.
Step 4: 2-Oxoglutarate + Enzyme N6-(lipoyl)lysine => [Dihydrolipoyllysine-residue succinyltransferase] S-succinyldihydrolipoyllysine. 2-Oxoglutarate + Thiamin diphosphate <=> 3-Carboxy-1-hydroxypropyl-ThPP + CO2 (R00621, EC 1.2.4.2). Catalysed by 2-oxoglutarate dehydrogenase E1 component: sucA (VANGNB10_cI1897c). Then: 3-Carboxy-1-hydroxypropyl-ThPP + Enzyme N6-(lipoyl)lysine <=> [Dihydrolipoyllysine-residue succinyltransferase] S-succinyldihydrolipoyllysine + Thiamin diphosphate (R03316, EC 1.2.4.2). Catalysed by 2-oxoglutarate dehydrogenase E1 component: sucA. Alternatively: 2-Oxoglutarate + Enzyme N6-(lipoyl)lysine <=> [Dihydrolipoyllysine-residue succinyltransferase] S-succinyldihydrolipoyllysine + CO2 (R01700, EC 1.2.4.2). Catalysed by 2-oxoglutarate dehydrogenase E1 component: sucA.
Step 5: [Dihydrolipoyllysine-residue succinyltransferase] S-succinyldihydrolipoyllysine => Succinyl-CoA + Enzyme N6-(dihydrolipoyl)lysine. Succinyl-CoA + Enzyme N6-(dihydrolipoyl)lysine <=> CoA + [Dihydrolipoyllysine-residue succinyltransferase] S-succinyldihydrolipoyllysine (R02570, EC 2.3.1.61). Catalysed by 2-oxoglutarate dehydrogenase E2 component (dihydrolipoamide succinyltransferase): sucB (VANGNB10_cI1896c).
Step 6: Enzyme N6-(dihydrolipoyl)lysine => Enzyme N6-(lipoyl)lysine. Enzyme N6-(dihydrolipoyl)lysine + NAD+ <=> Enzyme N6-(lipoyl)lysine + NADH + H+ (R07618, EC 1.8.1.4). Catalysed by dihydrolipoyl dehydrogenase: lpdA (VANGNB10_cI0483), VANGNB10_cI2392.
Step 7: Succinyl-CoA <=> Succinate. ATP + Succinate + CoA <=> ADP + Orthophosphate + Succinyl-CoA (R00405, EC 6.2.1.5). Catalysed by succinyl-CoA synthetase alpha subunit: sucD (VANGNB10_cI1894c); succinyl-CoA synthetase beta subunit: sucC (VANGNB10_cI1895c).
Step 8: Succinate <=> Fumarate. Quinone + Succinate <=> Hydroquinone + Fumarate (R02164, EC 1.3.5.1). Catalysed by succinate dehydrogenase flavoprotein subunit: sdhA (VANGNB10_cI1899c); succinate dehydrogenase iron-sulfur subunit: sdhB (VANGNB10_cI1898c); succinate dehydrogenase cytochrome b subunit: sdhC (VANGNB10_cI1901c); succinate dehydrogenase membrane anchor subunit: sdhD (VANGNB10_cI1900c); succinate dehydrogenase flavoprotein subunit: sdhA_frdA (VANGNB10_cI2406); succinate dehydrogenase iron-sulfur subunit: frdB (VANGNB10_cI2407); succinate dehydrogenase subunit C: frdC (VANGNB10_cI2408); succinate dehydrogenase subunit D: frdD (VANGNB10_cI2409).
Step 9: Fumarate <=> (S)-Malate. (S)-Malate <=> Fumarate + H2O (R01082, EC 4.2.1.2). Catalysed by fumarate hydratase, class I: fumB (VANGNB10_cI1392c).
Step 10: (S)-Malate <=> Oxaloacetate. (S)-Malate + NAD+ <=> Oxaloacetate + NADH + H+ (R00342, EC 1.1.1.37). Catalysed by malate dehydrogenase: mdh (VANGNB10_cI0308).

[Reaction sequence 3]
Step 1: Glycerone phosphate <=> D-Glyceraldehyde 3-phosphate. D-Glyceraldehyde 3-phosphate <=> Glycerone phosphate (R01015, EC 5.3.1.1). Catalysed by triosephosphate isomerase (TIM): tpiA (VANGNB10_cI2420).
Step 2: D-Glyceraldehyde 3-phosphate <=> 3-Phospho-D-glyceroyl phosphate. D-Glyceraldehyde 3-phosphate + Orthophosphate + NAD+ <=> 3-Phospho-D-glyceroyl phosphate + NADH + H+ (R01061, EC 1.2.1.12). Catalysed by glyceraldehyde 3-phosphate dehydrogenase (phosphorylating): gap (VANGNB10_cI0936c), gapA-2 (VANGNB10_cII0186c).
Step 3: 3-Phospho-D-glyceroyl phosphate <=> 3-Phospho-D-glycerate. ATP + 3-Phospho-D-glycerate <=> ADP + 3-Phospho-D-glyceroyl phosphate (R01512, EC 2.7.2.3). Catalysed by phosphoglycerate kinase: pgk (VANGNB10_cI0349).
Step 4: 3-Phospho-D-glycerate <=> 2-Phospho-D-glycerate. 2-Phospho-D-glycerate <=> 3-Phospho-D-glycerate (R01518, EC 5.4.2.12). Catalysed by 2,3-bisphosphoglycerate-independent phosphoglycerate mutase: gpmI (VANGNB10_cI0218c).
Step 5: 2-Phospho-D-glycerate <=> Phosphoenolpyruvate. 2-Phospho-D-glycerate <=> Phosphoenolpyruvate + H2O (R00658, EC 4.2.1.11). Catalysed by enolase 1/2/3: eno (VANGNB10_cI2211c).
Step 6: Phosphoenolpyruvate => Pyruvate. ATP + Pyruvate <=> ADP + Phosphoenolpyruvate (R00200, EC 2.7.1.40). Catalysed by pyruvate kinase: pykF (VANGNB10_cI0356c), pykA (VANGNB10_cI1822), VANGNB10_cII0688.

[Reaction sequence 4]
Step 1: Oxaloacetate + Propanoyl-CoA <=> 2-Methylcitrate. 2-Methylcitrate + CoA <=> Propanoyl-CoA + Oxaloacetate + H2O (R00931, EC 2.3.3.5). Catalysed by 2-methylcitrate synthase: prpC.
Step 2: 2-Methylcitrate => 2-Methyl-trans-aconitate. 2-Methylcitrate <=> 2-Methyl-trans-aconitate + H2O (R11263, EC 4.2.1.117). Catalysed by 2-methylcitrate dehydratase (2-methyl-trans-aconitate forming): acnA (VANGNB10_cI1220).
Step 3: 2-Methyl-trans-aconitate <=> (Z)-But-2-ene-1,2,3-tricarboxylate (R11264, EC 5.3.3.-). Catalysed by 2-methylaconitate isomerase: VANGNB10_cI1221.
Step 4: (Z)-But-2-ene-1,2,3-tricarboxylate <=> (2S,3R)-3-Hydroxybutane-1,2,3-tricarboxylate. (2S,3R)-3-Hydroxybutane-1,2,3-tricarboxylate <=> (Z)-But-2-ene-1,2,3-tricarboxylate + H2O (R04425, EC 4.2.1.99). Catalysed by aconitate hydratase 2 / 2-methylisocitrate dehydratase: acnB.
Step 5: (2S,3R)-3-Hydroxybutane-1,2,3-tricarboxylate <=> Succinate. (2S,3R)-3-Hydroxybutane-1,2,3-tricarboxylate <=> Pyruvate + Succinate (R00409, EC 4.1.3.30). Catalysed by isocitrate/methylisocitrate lyase: aceA (VANGNB10_cI0653); methylisocitrate lyase: prpB (VANGNB10_cI1218).
Step 6: Succinate <=> Fumarate. Reaction R02164 (sdhA, sdhB, sdhC, sdhD, sdhA_frdA, frdB, frdC, frdD), as in step 8 of reaction sequence 2.
Step 7: Fumarate <=> (S)-Malate. Reaction R01082 (fumB), as in step 9 of reaction sequence 2.
Step 8: (S)-Malate <=> Oxaloacetate. Reaction R00342 (mdh), as in step 10 of reaction sequence 2.

[Reaction sequence 5]
Step 1: Acetyl-CoA + Oxaloacetate <=> Citrate. Reaction R00351 (gltA, prpC), as in step 1 of reaction sequence 2.
Step 2: Citrate => cis-Aconitate. Reaction R01325 (acnB), as in step 2 of reaction sequence 2.
Step 3: cis-Aconitate => Isocitrate. Reaction R01900 (acnB), as in step 2 of reaction sequence 2.
Step 4: Isocitrate => Glyoxylate. Isocitrate <=> Succinate + Glyoxylate (R00479, EC 4.1.3.1). Catalysed by isocitrate/methylisocitrate lyase: aceA.
Step 5: Acetyl-CoA + Glyoxylate <=> (S)-Malate. (S)-Malate + CoA <=> Acetyl-CoA + H2O + Glyoxylate (R00472, EC 2.3.3.9). Catalysed by malate synthase: aceB (VANGNB10_cI0652), VANGNB10_cII0875c.
Step 6: (S)-Malate <=> Oxaloacetate. Reaction R00342 (mdh), as in step 10 of reaction sequence 2.

[Reaction sequence 6]
Step 1: beta-D-Glucose 6-phosphate => D-Glucono-1,5-lactone 6-phosphate. Reaction R02736 (zwf), as in step 1 of reaction sequence 1.
Step 2: D-Glucono-1,5-lactone 6-phosphate => 6-Phospho-D-gluconate. Reaction R02035 (pgl, VANGNB10_cI1459c), as in step 2 of reaction sequence 1.
Step 3: 6-Phospho-D-gluconate => 2-Dehydro-3-deoxy-6-phospho-D-gluconate. 6-Phospho-D-gluconate <=> 2-Dehydro-3-deoxy-6-phospho-D-gluconate + H2O (R02036, EC 4.2.1.12). Catalysed by phosphogluconate dehydratase: edd (VANGNB10_cI1775).
Step 4: 2-Dehydro-3-deoxy-6-phospho-D-gluconate <=> D-Glyceraldehyde 3-phosphate + Pyruvate (R05605, EC 4.1.2.14). Catalysed by 2-dehydro-3-deoxyphosphogluconate aldolase / (4S)-4-hydroxy-2-oxoglutarate aldolase: eda (VANGNB10_cI1772c).

[Reaction sequence 7]
Step 1: Glycine + Lipoylprotein <=> [Protein]-S8-aminomethyldihydrolipoyllysine + CO2 (R03425, EC 1.4.4.2). Catalysed by glycine cleavage system P protein (glycine dehydrogenase): gcvP (VANGNB10_cII0253c).
Step 2: [Protein]-S8-aminomethyldihydrolipoyllysine + Tetrahydrofolate <=> Dihydrolipoylprotein + 5,10-Methylenetetrahydrofolate + Ammonia (R04125, EC 2.1.2.10). Catalysed by glycine cleavage system T protein (aminomethyltransferase): gcvT (VANGNB10_cII0257).
Step 3: Dihydrolipoylprotein => Lipoylprotein. Dihydrolipoylprotein + NAD+ <=> Lipoylprotein + NADH + H+ (R03815, EC 1.8.1.4). Catalysed by dihydrolipoyl dehydrogenase: lpdA, VANGNB10_cI2392.
Step 4: From the substrate of step 2: Glycine + Tetrahydrofolate => Ammonia + 5,10-Methylenetetrahydrofolate. Glycine + Tetrahydrofolate + NAD+ <=> 5,10-Methylenetetrahydrofolate + Ammonia + CO2 + NADH + H+ (R01221, EC 1.4.1.27). Catalysed by glycine cleavage system P protein (glycine dehydrogenase): gcvP; dihydrolipoyl dehydrogenase: lpdA, VANGNB10_cI2392; glycine cleavage system T protein (aminomethyltransferase): gcvT; glycine cleavage system H protein: gcvH (VANGNB10_cII0254c).

[Reaction sequence 8]
Step 1: 3-Phospho-D-glycerate => 3-Phosphonooxypyruvate. 3-Phospho-D-glycerate + NAD+ <=> 3-Phosphonooxypyruvate + NADH + H+ (R01513, EC 1.1.1.95). Catalysed by D-3-phosphoglycerate dehydrogenase / 2-oxoglutarate reductase: serA (VANGNB10_cI2240).
Step 2: 3-Phosphonooxypyruvate => O-Phospho-L-serine. O-Phospho-L-serine + 2-Oxoglutarate <=> 3-Phosphonooxypyruvate + L-Glutamate (R04173, EC 2.6.1.52). Catalysed by phosphoserine aminotransferase: serC (VANGNB10_cI1059).
Step 3: O-Phospho-L-serine => L-Serine. O-Phospho-L-serine + H2O <=> L-Serine + Orthophosphate (R00582, EC 3.1.3.3). Catalysed by phosphoserine phosphatase: serB (VANGNB10_cI2124c).

[Reaction sequence 9]
Step 1: L-Serine => O-Acetyl-L-serine. L-Serine + Acetyl-CoA <=> O-Acetyl-L-serine + CoA (R00586, EC 2.3.1.30). Catalysed by serine O-acetyltransferase: sat (VANGNB10_cI0805), cysE (VANGNB10_cI2401c), VANGNB10_cI2492c.
Step 2: O-Acetyl-L-serine + Hydrogen sulfide => L-Cysteine. O-Acetyl-L-serine + Hydrogen sulfide <=> L-Cysteine + Acetate (R00897, EC 2.5.1.47). Catalysed by cysteine synthase: cysK (VANGNB10_cI0842c), VANGNB10_cI1800.

[Reaction sequence 10]
Step 1: Acetyl-CoA <=> Acetyl phosphate. Acetyl-CoA + Orthophosphate <=> CoA + Acetyl phosphate (R00230, EC 2.3.1.8). Catalysed by phosphate acetyltransferase: pta (VANGNB10_cI1741).
Step 2: Acetyl phosphate <=> Acetate. ATP + Acetate <=> ADP + Acetyl phosphate (R00315, EC 2.7.2.1). Catalysed by acetate kinase: ackA1 (VANGNB10_cI1740), ackA2 (VANGNB10_cII0228).

[Reaction sequence 11 (genes listed for only part of it)]
Step 1: CO2 + D-Ribulose 1,5-bisphosphate => 3-Phospho-D-glycerate. Reaction R00024. No gene is listed for this step.
Step 2: 3-Phospho-D-glycerate <=> 3-Phospho-D-glyceroyl phosphate. Reaction R01512 (pgk), as in step 3 of reaction sequence 3.
Step 3: 3-Phospho-D-glyceroyl phosphate <=> D-Glyceraldehyde 3-phosphate. Reaction R01061 (gap, gapA-2), as in step 2 of reaction sequence 3.
Step 4: D-Glyceraldehyde 3-phosphate <=> Glycerone phosphate. Reaction R01015 (tpiA), as in step 1 of reaction sequence 3.
Step 5: D-Glyceraldehyde 3-phosphate + Glycerone phosphate <=> D-Fructose 1,6-bisphosphate. D-Fructose 1,6-bisphosphate <=> Glycerone phosphate + D-Glyceraldehyde 3-phosphate (R01068, EC 4.1.2.13). Catalysed by fructose-bisphosphate aldolase, class II: fbaA (VANGNB10_cI0350).
Step 6: D-Fructose 1,6-bisphosphate => D-Fructose 6-phosphate. D-Fructose 1,6-bisphosphate + H2O <=> D-Fructose 6-phosphate + Orthophosphate (R00762, EC 3.1.3.11). Catalysed by fructose-1,6-bisphosphatase II: glpX (VANGNB10_cI2436); fructose-1,6-bisphosphatase I: fbp (VANGNB10_cI2297).
Step 7: D-Fructose 6-phosphate + D-Glyceraldehyde 3-phosphate <=> D-Erythrose 4-phosphate + D-Xylulose 5-phosphate. Reaction R01067 (tktA), as in step 8 of reaction sequence 1.
Step 8: D-Erythrose 4-phosphate + Glycerone phosphate => Sedoheptulose 1,7-bisphosphate. Sedoheptulose 1,7-bisphosphate <=> Glycerone phosphate + D-Erythrose 4-phosphate (R01829, EC 4.1.2.13). Catalysed by fructose-bisphosphate aldolase, class II: fbaA.
Step 9: From the product of step 7: D-Erythrose 4-phosphate + D-Fructose 6-phosphate <=> Sedoheptulose 7-phosphate + D-Glyceraldehyde 3-phosphate. Reaction R08575 (talB), as in step 7 of reaction sequence 1.
Step 10: From the product of step 8: Sedoheptulose 1,7-bisphosphate => Sedoheptulose 7-phosphate. Reaction R01845. No gene is listed for this step.
Step 11: Sedoheptulose 7-phosphate + D-Glyceraldehyde 3-phosphate <=> D-Ribose 5-phosphate + D-Xylulose 5-phosphate. Reaction R01641 (tktA), as in step 6 of reaction sequence 1.
Step 12: D-Ribose 5-phosphate <=> D-Ribulose 5-phosphate. Reaction R01056 (rpiA), as in step 5 of reaction sequence 1.
Step 13: From the product of step 11: D-Xylulose 5-phosphate <=> D-Ribulose 5-phosphate. Reaction R01529 (rpe), as in step 4 of reaction sequence 1.
Step 14: D-Ribulose 5-phosphate => D-Ribulose 1,5-bisphosphate. ATP + D-Ribulose 5-phosphate <=> ADP + D-Ribulose 1,5-bisphosphate (R01523, EC 2.7.1.19). Catalysed by phosphoribulokinase: prkB (VANGNB10_cI2364).

[Reaction sequence 12 (genes listed for only part of it)]
Step 1: Glycine => L-Serine. 5,10-Methylenetetrahydrofolate + Glycine + H2O <=> Tetrahydrofolate + L-Serine (R00945, EC 2.1.2.1). Catalysed by glycine hydroxymethyltransferase: glyA (VANGNB10_cI0818), glyA2 (VANGNB10_cII0255c).
Step 2: L-Serine => Hydroxypyruvate. L-Serine + Glyoxylate <=> Hydroxypyruvate + Glycine (R00588, EC 2.6.1.45). Catalysed by alanine-glyoxylate transaminase / serine-glyoxylate transaminase / serine-pyruvate transaminase: VANGNB10_cI0268.
Step 3: Hydroxypyruvate => D-Glycerate. D-Glycerate + NAD+ <=> Hydroxypyruvate + NADH + H+ (R01388, EC 1.1.1.29). Catalysed by glycerate dehydrogenase: VANGNB10_cI2259c.
Step 4: D-Glycerate => 2-Phospho-D-glycerate. Reaction R08572. No gene is listed for this step.
Step 5: 2-Phospho-D-glycerate <=> Phosphoenolpyruvate. Reaction R00658 (eno), as in step 5 of reaction sequence 3.
Step 6: Phosphoenolpyruvate => Oxaloacetate. Orthophosphate + Oxaloacetate <=> H2O + Phosphoenolpyruvate + CO2 (R00345, EC 4.1.1.31). Catalysed by phosphoenolpyruvate carboxylase: ppc (VANGNB10_cI2399).
Step 7: Oxaloacetate <=> (S)-Malate. Reaction R00342 (mdh), as in step 10 of reaction sequence 2.
Step 8: (S)-Malate => L-Malyl-CoA. Reaction R01256. No gene is listed for this step.
Step 9: L-Malyl-CoA <=> Glyoxylate. Reaction R00473. No gene is listed for this step.
Step 10: Glyoxylate => Glycine. Reaction R00588 (VANGNB10_cI0268), as in step 2 of reaction sequence 12.

[Further reactions]
Acetyl-CoA => Malonyl-CoA. ATP + Acetyl-CoA + HCO3- <=> ADP + Orthophosphate + Malonyl-CoA (R00742, EC 6.4.1.2). Catalysed by acetyl-CoA carboxylase, biotin carboxylase subunit: accC (VANGNB10_cI2466); acetyl-CoA carboxylase carboxyl transferase subunit alpha: accA (VANGNB10_cI2031c); acetyl-CoA carboxylase carboxyl transferase subunit beta: accD1 (VANGNB10_cI0871); acetyl-CoA carboxylase biotin carboxyl carrier protein: accB (VANGNB10_cI2465).
3-Hydroxypropionyl-CoA => Propenoyl-CoA. 3-Hydroxypropionyl-CoA <=> Propenoyl-CoA + H2O (R03045, EC 4.2.1.17). Catalysed by 3-hydroxyacyl-CoA dehydrogenase / enoyl-CoA hydratase / 3-hydroxybutyryl-CoA epimerase: fadJ (VANGNB10_cI0923); 3-hydroxyacyl-CoA dehydrogenase / enoyl-CoA hydratase / 3-hydroxybutyryl-CoA epimerase / enoyl-CoA isomerase: fadB (VANGNB10_cI2694).
Crotonoyl-CoA <=> (S)-3-Hydroxybutanoyl-CoA. (S)-3-Hydroxybutanoyl-CoA <=> Crotonoyl-CoA + H2O (R03026, EC 4.2.1.17). Catalysed by 3-hydroxyacyl-CoA dehydrogenase / enoyl-CoA hydratase / 3-hydroxybutyryl-CoA epimerase: fadJ; 3-hydroxyacyl-CoA dehydrogenase / enoyl-CoA hydratase / 3-hydroxybutyryl-CoA epimerase / enoyl-CoA isomerase: fadB.
(S)-3-Hydroxybutanoyl-CoA <=> Acetoacetyl-CoA. (S)-3-Hydroxybutanoyl-CoA + NAD+ <=> Acetoacetyl-CoA + NADH + H+ (R01975, EC 1.1.1.35). Catalysed by 3-hydroxyacyl-CoA dehydrogenase / enoyl-CoA hydratase / 3-hydroxybutyryl-CoA epimerase: fadJ; 3-hydroxyacyl-CoA dehydrogenase / enoyl-CoA hydratase / 3-hydroxybutyryl-CoA epimerase / enoyl-CoA isomerase: fadB.
D-Fructose 6-phosphate => D-Fructose 1,6-bisphosphate. ATP + D-Fructose 6-phosphate <=> ADP + D-Fructose 1,6-bisphosphate (R00756, EC 2.7.1.11). Catalysed by 6-phosphofructokinase 1: pfkA (VANGNB10_cI2437c).
Glyoxylate + L-Glutamate => 2-Oxoglutarate + Glycine. Glycine + 2-Oxoglutarate <=> Glyoxylate + L-Glutamate (R00372, EC 2.6.1.44). Catalysed by alanine-glyoxylate transaminase / serine-glyoxylate transaminase / serine-pyruvate transaminase: VANGNB10_cI0268.
Glyoxylate => Glycine. L-Alanine + Glyoxylate <=> Pyruvate + Glycine (R00369, EC 2.6.1.44). Catalysed by alanine-glyoxylate transaminase / serine-glyoxylate transaminase / serine-pyruvate transaminase: VANGNB10_cI0268.
(S)-Malate <=> Pyruvate. (S)-Malate + NAD+ <=> Pyruvate + CO2 + NADH + H+ (R00214, EC 1.1.1.38). Catalysed by malate dehydrogenase (oxaloacetate-decarboxylating): sfcA (VANGNB10_cI1042c).
Acetate => Acetyl-CoA. ATP + Acetate + CoA <=> AMP + Diphosphate + Acetyl-CoA (R00235, EC 6.2.1.1). Catalysed by acetyl-CoA synthetase: acsA (VANGNB10_cI2463).
Formate + Tetrahydrofolate => 10-Formyltetrahydrofolate. Tetrahydrofolate + Formate + ATP <=> ADP + Orthophosphate + 10-Formyltetrahydrofolate (R00943, EC 6.3.4.3). Catalysed by formate--tetrahydrofolate ligase: fhs (VANGNB10_cII0548).
10-Formyltetrahydrofolate => 5,10-Methenyltetrahydrofolate. 5,10-Methenyltetrahydrofolate + H2O <=> 10-Formyltetrahydrofolate + H+ (R01655, EC 3.5.4.9). Catalysed by methylenetetrahydrofolate dehydrogenase (NADP+) / methenyltetrahydrofolate cyclohydrolase: folD (VANGNB10_cI0959c).
5,10-Methenyltetrahydrofolate => 5,10-Methylenetetrahydrofolate. 5,10-Methylenetetrahydrofolate + NADP+ <=> 5,10-Methenyltetrahydrofolate + NADPH (R01220, EC 1.5.1.5). Catalysed by methylenetetrahydrofolate dehydrogenase (NADP+) / methenyltetrahydrofolate cyclohydrolase: folD.
5,10-Methylenetetrahydrofolate => 5-Methyltetrahydrofolate. 5-Methyltetrahydrofolate + NAD+ <=> 5,10-Methylenetetrahydrofolate + NADH + H+ (R07168, EC 1.5.1.54). Catalysed by methylenetetrahydrofolate reductase (NADH): metF (VANGNB10_cI2434).
3-Oxopropanoate => Acetyl-CoA. 3-Oxopropanoate + CoA + NAD+ <=> Acetyl-CoA + CO2 + NADH + H+ (R00705, EC 1.2.1.18, 1.2.1.27). Catalysed by malonate-semialdehyde dehydrogenase (acetylating) / methylmalonate-semialdehyde dehydrogenase: VANGNB10_cI1346c.
3-Oxopropanoate => Acetyl-CoA. 3-Oxopropanoate + CoA + NADP+ <=> Acetyl-CoA + CO2 + NADPH + H+ (R00706, EC 1.2.1.18). Catalysed by malonate-semialdehyde dehydrogenase (acetylating) / methylmalonate-semialdehyde dehydrogenase: VANGNB10_cI1346c.
Oxaloacetate => Phosphoenolpyruvate. ATP + Oxaloacetate <=> ADP + Phosphoenolpyruvate + CO2 (R00341, EC 4.1.1.49). Catalysed by phosphoenolpyruvate carboxykinase (ATP): pckA (VANGNB10_cI0151c).
(S)-Malate <=> Pyruvate + CO2. (S)-Malate + NADP+ <=> Pyruvate + CO2 + NADPH + H+ (R00216, EC 1.1.1.40). Catalysed by malate dehydrogenase (oxaloacetate-decarboxylating)(NADP+): maeB (VANGNB10_cI2430).
D-Ribose 5-phosphate <=> 5-Phospho-alpha-D-ribose 1-diphosphate. ATP + D-Ribose 5-phosphate <=> AMP + 5-Phospho-alpha-D-ribose 1-diphosphate (R01049, EC 2.7.6.1). Catalysed by ribose-phosphate pyrophosphokinase: prs (VANGNB10_cI1982).
Pyruvate => Acetyl-CoA. Pyruvate + CoA + NAD+ <=> Acetyl-CoA + CO2 + NADH + H+ (R00209, EC 1.2.1.104). Catalysed by pyruvate dehydrogenase E1 component: aceE (VANGNB10_cI0481); dihydrolipoyl dehydrogenase: lpdA, VANGNB10_cI2392; pyruvate dehydrogenase E2 component (dihydrolipoyllysine-residue acetyltransferase): aceF (VANGNB10_cI0482).
Crotonoyl-CoA => Butanoyl-CoA. Butanoyl-CoA + NAD+ <=> Crotonoyl-CoA + NADH + H+ (R01171, EC 1.3.1.44). Catalysed by enoyl-[acyl-carrier protein] reductase / trans-2-enoyl-CoA reductase (NAD+): VANGNB10_cI1573c, VANGNB10_cII0744.
2-Oxoglutarate => Succinyl-CoA. 2-Oxoglutarate + CoA + NAD+ <=> Succinyl-CoA + CO2 + NADH + H+ (R08549, EC 1.2.1.105). Catalysed by 2-oxoglutarate dehydrogenase E1 component: sucA; dihydrolipoyl dehydrogenase: lpdA, VANGNB10_cI2392; 2-oxoglutarate dehydrogenase E2 component (dihydrolipoamide succinyltransferase): sucB.
alpha-D-Glucose 6-phosphate <=> beta-D-Fructose 6-phosphate (R02740, EC 5.3.1.9). Catalysed by glucose-6-phosphate isomerase: pgi.
L-Serine => Ammonia + Pyruvate. L-Serine <=> Pyruvate + Ammonia (R00220, EC 4.3.1.17, 4.3.1.19). Catalysed by L-serine dehydratase: sdaB (VANGNB10_cI0969c), sdaA (VANGNB10_cI1396); threonine dehydratase: ilvA (VANGNB10_cI0024c).
Ammonia => Carbamoyl phosphate. ATP + Ammonia + HCO3- <=> ADP + Carbamoyl phosphate + H2O (R00150, EC 2.7.2.2). Catalysed by carbamate kinase: arcC-2 (VANGNB10_cI2449).
D-Gluconic acid => 6-Phospho-D-gluconate. ATP + D-Gluconic acid <=> ADP + 6-Phospho-D-gluconate (R01737, EC 2.7.1.12). Catalysed by gluconokinase: gntK? (VANGNB10_cI1774).
Formaldehyde => Formate. S-Formylglutathione + H2O <=> Formate + Glutathione (R00527, EC 3.1.2.12). Catalysed by S-formylglutathione hydrolase: yeiG (VANGNB10_cI0745c).
Formaldehyde => Formate. S-(Hydroxymethyl)glutathione + NAD+ <=> S-Formylglutathione + NADH + H+ (R06983, EC 1.1.1.284). Catalysed by S-(hydroxymethyl)glutathione dehydrogenase / alcohol dehydrogenase: VANGNB10_cI0746c.

Name of this pathway: Carbon metabolism - Vibrio anguillarum NB10
KEGG pathway vau01200
Class: Pathway map

Carbon metabolism is the most basic aspect of life. This map presents an overall view of central carbon metabolism, where the number of carbons is shown for each compound denoted by a circle, excluding a cofactor (CoA, CoM, THF, or THMPT) that is replaced by an asterisk. The map contains carbon utilization pathways of glycolysis (map00010), pentose phosphate pathway (map00030), and citrate cycle (map00020), and six known carbon fixation pathways (map00710 and map00720) as well as some pathways of methane metabolism (map00680). The six carbon fixation pathways are: (1) reductive pentose phosphate cycle (Calvin cycle) in plants and cyanobacteria that perform oxygenic photosynthesis, (2) reductive citrate cycle in photosynthetic green sulfur bacteria and some chemolithoautotrophs, (3) 3-hydroxypropionate bi-cycle in photosynthetic green nonsulfur bacteria, two variants of 4-hydroxybutyrate pathways in Crenarchaeota called (4) hydroxypropionate-hydroxybutyrate cycle and (5) dicarboxylate-hydroxybutyrate cycle, and (6) reductive acetyl-CoA pathway in methanogenic bacteria.

[Modules complete in this genome]
Serine biosynthesis, glycerate-3P => serine (M00020)
Cysteine biosynthesis, serine => cysteine (M00021)
Citrate cycle, first carbon oxidation, oxaloacetate => 2-oxoglutarate (M00010)
Citrate cycle, second carbon oxidation, 2-oxoglutarate => oxaloacetate (M00011)
Glyoxylate cycle (M00012)
Glycolysis, core module involving three-carbon compounds (M00002)
Pentose phosphate pathway (Pentose phosphate cycle) (M00004)
PRPP biosynthesis, ribose-5P => PRPP (M00005)
Pentose phosphate pathway, oxidative phase, glucose-6P => ribulose-5P (M00006)
Pentose phosphate pathway, non-oxidative phase, fructose-6P => ribose-5P (M00007)
Entner-Doudoroff pathway, glucose-6P => glyceraldehyde-3P + pyruvate (M00008)
Citrate cycle (TCA cycle, Krebs cycle) (M00009)
Glycine cleavage system (M00621)
Phosphate acetyltransferase-acetate kinase pathway, acetyl-CoA => acetate (M00579)
CAM (Crassulacean acid metabolism), dark (M00168)
Pyruvate oxidation, pyruvate => acetyl-CoA (M00307)
Methylcitrate cycle (M00982)
